Path2Models BMID000000142113: Peptidoglycan biosynthesis
Organism: Campylobacter jejuni subsp. jejuni (strain IA3902)
14 reactions and 10 genes.
The model assigns no subsystems; reactions are grouped by the KEGG pathway of their KEGG reaction, so a group may be only a fragment of its pathway. Arrows are two-way because the pipeline did not curate directions.

1. UDP-N-acetylmuramoyl-L-alanyl-D-glutamyl-meso-2,6-diaminoheptanedioate:D-alanyl-D-alanine ligase(ADP-forming) (MNXR5251_i), EC 6.3.2.10, 6.3.2.15
   H(+) + UDP-N-acetylmuramoyl-L-alanyl-D-glutamyl-6-carboxy-L-lysyl-D-alanyl-D-alanine + ADP + phosphate <-> UDP-N-acetylmuramoyl-L-alanyl-D-gamma-glutamyl-meso-2,6-diaminoheptanedioate(4-) + ATP + D-alanyl-D-alanine  (intracellular)
   Genes: CJSA_0751
   KEGG R04617

2. D-alanine:D-alanine ligase (ADP-forming) (MNXR614_i), EC 6.3.2.4
   H(+) + D-alanyl-D-alanine + ADP + phosphate <-> 2 D-alanine zwitterion + ATP  (intracellular)
   Genes: CJSA_0754
   KEGG R01150

3. UDP-N-acetylmuramoyl-L-alanyl-D-glutamyl-L-lysine:alanyl-D-alanine ligase (ADP-forming) (MNXR56012_i), EC 6.3.2.10
   H(+) + ADP + UDP-N-acetyl-alpha-D-muramoyl-L-alanyl-gamma-D-glutamyl-L-lysyl-D-alanyl-D-alanine + phosphate <-> ATP + D-alanyl-D-alanine + UDP-N-acetylmuramoyl-L-alanyl-D-gamma-glutamyl-L-lysine(3-)  (intracellular)
   Genes: CJSA_0751
   KEGG R04573

4. UDP-N-acetylmuramoyl-L-alanyl-D-glutamate:(L)-meso-2,6-diaminoheptanedioate gamma-ligase (ADP-forming) (MNXR5186_i), EC 6.3.2.13
   H(+) + UDP-N-acetylmuramoyl-L-alanyl-D-gamma-glutamyl-meso-2,6-diaminoheptanedioate(4-) + ADP + phosphate <-> ATP + meso-2,6-diaminopimelic acid dizwitterion + UDP-N-acetylmuramoyl-L-alanyl-D-glutamate(4-)  (intracellular)
   Genes: CJSA_1553
   KEGG R02788

5. UDP-N-acetylmuramoyl-L-alanine:D-glutamate ligase(ADP-forming) (MNXR5205_i), EC 6.3.2.9
   H(+) + ADP + phosphate + UDP-N-acetylmuramoyl-L-alanyl-D-glutamate(4-) <-> UDP-N-acetylmuramoyl-L-alaninate(3-) + ATP + D-glutamate  (intracellular)
   Genes: CJSA_0404
   KEGG R02783

6. UDP-N-acetylmuramate:L-alanine ligase (ADP-forming) (MNXR55986_i), EC 6.3.2.8
   H(+) + UDP-N-acetylmuramoyl-L-alaninate(3-) + ADP + phosphate <-> ATP + L-alanine zwitterion + UDP-N-acetyl-alpha-D-muramate  (intracellular)
   Genes: CJSA_0997
   KEGG R03193

7. UDP-N-acetylmuramate:NADP+ oxidoreductase (MNXR56251_i), EC 1.1.1.158
   H(+) + NADH(2-) + UDP-N-acetyl-3-O-(1-carboxylatovinyl)-alpha-D-glucosamine <-> UDP-N-acetyl-alpha-D-muramate + NAD(+)  (intracellular)
   Genes: CJSA_1587
   KEGG R03191

8. UDP-N-acetylmuramate:NADP+ oxidoreductase (MNXR55988_i), EC 1.1.1.158
   H(+) + UDP-N-acetyl-3-O-(1-carboxylatovinyl)-alpha-D-glucosamine + NADPH <-> NADP(+) + UDP-N-acetyl-alpha-D-muramate  (intracellular)
   Genes: CJSA_1587
   KEGG R03192

9. undecaprenyl-diphosphate phosphohydrolase (MNXR56541_i), EC 3.6.1.27
   H2O + Undecaprenyl diphosphate <-> H(+) + ditrans,octacis-undecaprenyl phosphate + phosphate  (intracellular)
   Genes: CJSA_0196
   KEGG R05627

10. UDPMurAc(oyl-L-Ala-D-gamma-Glu-L-Lys-D-Ala-D-Ala):undecaprenyl-phosphate phospho-N-acetylmuramoyl-pentapeptide-transferase (MNXR59903_i), EC 2.7.8.13
   undecaprenyldiphosphonato-N-acetylmuramoyl-L-alanyl-D-gamma-glutamyl-L-lysyl-D-alanyl-D-alanine + UMP(2-) <-> UDP-N-acetyl-alpha-D-muramoyl-L-alanyl-gamma-D-glutamyl-L-lysyl-D-alanyl-D-alanine + ditrans,octacis-undecaprenyl phosphate  (intracellular)
   Genes: CJSA_0405
   KEGG R05629

11. UDP-N-acetylmuramoyl-L-alanyl-gamma-D-glutamyl-meso-2,6-diaminopimeloyl-D-alanyl-D-alanine:undecaprenyl-phosphate phospho-N-acetylmuramoyl-pentapeptide-transferase (MNXR36199_i), EC 2.7.8.13
   UDP-N-acetylmuramoyl-L-alanyl-D-glutamyl-6-carboxy-L-lysyl-D-alanyl-D-alanine + ditrans,octacis-undecaprenyl phosphate <-> N-acetylmuramoyl-L-alanyl-D-glutamyl-meso-2,6-diaminopimelyl-D-alanyl-D-alanine-diphosphoundecaprenol + UMP(2-)  (intracellular)
   Genes: CJSA_0405
   KEGG R05630

12. UDP-N-acetyl-D-glucosamine:undecaprenyl-diphospho-N-acetylmuramoyl-L-alanyl-gamma-D-glutamyl-meso-2,6-diaminopimeloyl-D-alanyl-D-alanine 4-beta-N-acetylglucosaminlytransferase (MNXR55985_i), EC 2.4.1.227
   H(+) + N-acetylmuramoyl-L-alanyl-D-glutamyl-meso-2,6-diaminopimelyl-D-alanyl-D-alanine-diphosphoundecaprenyl-N-acetylglucosamine + UDP <-> N-acetylmuramoyl-L-alanyl-D-glutamyl-meso-2,6-diaminopimelyl-D-alanyl-D-alanine-diphosphoundecaprenol + UDP-N-acetyl-alpha-D-glucosamine(2-)  (intracellular)
   Genes: CJSA_0982
   KEGG R05032, R06174

13. Phosphoenolpyruvate:UDP-N-acetyl-D-glucosamine 1-carboxyvinyl-transferase (MNXR55980_i), EC 2.5.1.7
   UDP-N-acetyl-alpha-D-glucosamine(2-) + phosphoenolpyruvate <-> UDP-N-acetyl-3-O-(1-carboxylatovinyl)-alpha-D-glucosamine + phosphate  (intracellular)
   Genes: CJSA_0813
   KEGG R00660

14. UDP-N-acetyl-D-glucosamine:N-acetyl-alpha-D-muramyl(oyl-L-Ala-gamma-D-Glu-L-Lys-D-Ala-D-Ala)-diphosphoundecaprenol 4-beta-N-acetylglucosaminlytransferase (MNXR55984_i), EC 2.4.1.227
   H(+) + undecaprenyldiphosphonato-N-acetyl-(N-acetylglucosaminyl)muramoyl-L-alanyl-gamma-D-glutamyl-L-lysyl-D-alanyl-D-alanine + UDP <-> undecaprenyldiphosphonato-N-acetylmuramoyl-L-alanyl-D-gamma-glutamyl-L-lysyl-D-alanyl-D-alanine + UDP-N-acetyl-alpha-D-glucosamine(2-)  (intracellular)
   Genes: CJSA_0982
   KEGG R05662, R06173